Lactobacillus plantarum strain L31-1 (Tjmoutinho/Lactobacillus): Vitamin B6 metabolism
Organism: Lactiplantibacillus plantarum
7 reactions and 4 genes.
The model file names no subsystems; reactions are grouped by the subsystem or pathway that their identifiers have in BiGG, VMH, KEGG or MetaCyc, so a group may be only a fragment of its pathway.

1. D-erythrose 4-phosphate:NAD+ oxidoreductase (rxn01331_c), EC 1.2.1.72
   H2O + NAD + D-Erythrose4-phosphate -> NADH + 2 H+ + 4-Phosphoerythronate  (cytosol)
   Genes: 1590_._150_._peg_._518

2. ATP:pyridoxal 5'-phosphotransferase (rxn00124_c), EC 2.7.1.35
   ATP + Pyridoxal <-> ADP + Pyridoxal phosphate + H+  (cytosol)
   Genes: 1590_._150_._peg_._118

3. O-Phospho-4-hydroxy-L-threonine phospho-lyase (adding water) (rxn03446_c), EC 4.2.3.1
   H2O + 4-(Phosphonooxy)-threonine -> Phosphate + 4-Hydroxy-L-threonine  (cytosol)
   Genes: 1590_._150_._peg_._1016

4. ATP:pyridoxine 5'-phosphotransferase (rxn01396_c), EC 2.7.1.-, 2.7.1.35
   ATP + Pyridoxol <-> ADP + H+ + Pyridoxine phosphate  (cytosol)
   Genes: 1590_._150_._peg_._118

5. ATP:pyridoxal 5'-phosphotransferase (rxn01807_c), EC 2.7.1.35
   ATP + PM <-> ADP + H+ + Pyridoxamine phosphate  (cytosol)
   Genes: 1590_._150_._peg_._118

6. O-Phospho-4-hydroxy-L-threonine:2-oxoglutarate aminotransferase (rxn03445_c), EC 2.6.1.52
   2-Oxoglutarate + 4-(Phosphonooxy)-threonine <-> L-Glutamate + 2-Oxo-3-hydroxy-4-phosphobutanoate  (cytosol)
   Genes: 1590_._150_._peg_._2182

7. Pyridoxal 5-phosphate synthase (rxn05144_c)
   L-Glutamine + Glyceraldehyde3-phosphate + D-Ribulose5-phosphate -> 3 H2O + Phosphate + Pyridoxal phosphate + L-Glutamate + H+  (cytosol)

Genes: 1590_._150_._peg_._518, 1590_._150_._peg_._118, 1590_._150_._peg_._1016, 1590_._150_._peg_._2182